KBase model GCF_000020385.1: Nicotinate and nicotinamide metabolism
Organism: Trichlorobacter lovleyi SZ
10 reactions and 8 genes.
The model file names no subsystems; reactions are grouped by the subsystem or pathway that their identifiers have in BiGG, VMH, KEGG or MetaCyc, so a group may be only a fragment of its pathway.

1. Nicotinamide ribonucleotide phosphohydrolase (rxn01670_c0), EC 3.1.3.5
   H2O + Nicotinamide ribonucleotide → Phosphate + N-Ribosylnicotinamide  (cytosol)
   Genes: GLOV_RS11775
   KEGG R02323

2. ATP:NAD+ 2'-phosphotransferase (rxn00077_c0), EC 2.7.1.23
   ATP + NAD ⇌ NADP + ADP + H+  (cytosol)
   Genes: GLOV_RS13275
   KEGG R00104

3. L-aspartate:oxygen oxidoreductase (rxn00338_c0), EC 1.4.3.16
   O2 + L-Aspartate → H2O2 + H+ + Iminoaspartate  (cytosol)
   Genes: GLOV_RS08180
   KEGG R00481

4. glycerone phosphate:iminosuccinate alkyltransferase (cyclizing) (rxn02988_c0), EC 2.5.1.72
   Glycerone-phosphate + Iminoaspartate → 2 H2O + Phosphate + Quinolinate  (cytosol)
   Genes: GLOV_RS17740
   KEGG R04292

5. Nicotinate-nucleotide:pyrophosphate phosphoribosyltransferase (carboxylating) (rxn02402_c0), EC 2.4.2.19
   H+ + PRPP + Quinolinate → CO2 + PPi + Nicotinate ribonucleotide  (cytosol)
   Genes: GLOV_RS06465
   KEGG R03348

6. Nicotinate D-ribonucleotide phosphohydrolase (rxn02400_c0), EC 3.1.3.5
   H2O + Nicotinate ribonucleotide → Phosphate + Nicotinate D-ribonucleoside  (cytosol)
   Genes: GLOV_RS11775
   KEGG R03346

7. ATP:nicotinamide-nucleotide adenylyltransferase (rxn02155_c0), EC 2.7.7.1, 2.7.7.18
   ATP + Nicotinate ribonucleotide ⇌ PPi + Deamido-NAD  (cytosol)
   Genes: GLOV_RS17970
   KEGG R03005

8. Deamido-NAD+:L-glutamine amido-ligase (AMP-forming) (rxn00190_c0), EC 6.3.5.1
   H2O + ATP + L-Glutamine + Deamido-NAD → NAD + PPi + AMP + L-Glutamate + 2 H+  (cytosol)
   Genes: GLOV_RS11055
   KEGG R00257

9. deamido-NAD+:ammonia ligase (AMP-forming) (rxn00138_c0), EC 6.3.1.5, 6.3.5.1
   ATP + NH3 + Deamido-NAD → NAD + PPi + AMP + 2 H+  (cytosol)
   Genes: GLOV_RS11050
   KEGG R00189

10. Nicotinate D-ribonucleotide:diphosphate phosphoribosyltransferase (rxn01265_c0), EC 2.4.2.11
   PRPP + Niacin → PPi + Nicotinate ribonucleotide  (cytosol)
   KEGG R01724

Genes: GLOV_RS17740, GLOV_RS11775, GLOV_RS11055, GLOV_RS06465, GLOV_RS17970, GLOV_RS13275, GLOV_RS08180, GLOV_RS11050